Carbohydrates and related molecules in Lysinibacillus sphaericus LMG 22257
Subsystem of EMBL GEMs Lysinibacillus sphaericus LMG 22257, a genome-scale metabolic model of Lysinibacillus sphaericus LMG 22257. It holds 12 reactions and 9 genes.
The model file names no subsystems; reactions are grouped by the subsystem or pathway that their identifiers have in BiGG, VMH, KEGG or MetaCyc, so a group may be only a fragment of its pathway.

1. Aldehyde dehydrogenase  propanal  NAD
   H2O + NAD+ + Propanal → 2 H+ + NADH + Propionate (n-C3:0)  (cytosol)
   Genes: WP_075528853.1

2. Aldehyde dehydrogenase  aminoacetaldehyde  NAD
   H2O + NAD+ + Aminoacetaldehyde → Glycine + H+ + NADH  (cytosol)
   Genes: WP_075528853.1

3. Aldehyde dehydrogenase  hexanal  NAD, EC 1.2.1.3, 1.2.1.36, 1.2.1.48
   H2O + NAD+ + Hexanal → 2 H+ + Hexanoate (n-C6:0) + NADH  (cytosol)
   Genes: WP_075528853.1

4. Arabinose reductase, EC 1.1.1.2, 1.1.1.21
   L-Arabinose + H+ + NADPH ⇌ NADP+ + L Arabinitol  (cytosol)
   Genes: WP_075528826.1

5. FORAMD, EC 3.5.1.49
   H2O + Formamide → Formate + Ammonium  (cytosol)

6. Glyoxalate carboligase, EC 4.1.1.47
   2 Glyoxylate + H+ → CO2 + 2 Hydroxy 3 oxopropanoate  (cytosol)

7. 2 hydroxy 3 oxopropionate reductase  NAD, EC 1.1.1, 1.1.1.60
   (R)-Glycerate + NAD+ ⇌ H+ + NADH + 2 Hydroxy 3 oxopropanoate  (cytosol)
   Genes: WP_075529382.1

8. Gluconokinase, EC 2.7.1.12
   ATP + D Gluconate → 6-Phospho-D-gluconate + ADP + H+  (cytosol)
   Genes: WP_075528761.1

9. Methyl cis aconitase
   2-Methylcitrate ⇌ Methylisocitrate  (cytosol)

10. B phosphoglucomutase, EC 5.4.2.6
   Beta D glucose 6 phosphate ⇌ Beta D Glucose 1 phosphate  (cytosol)
   Genes: WP_075528750.1

11. Succinate dehydrogenase
   FADH2 [cytosol] + 2 H+ [extracellular space] + Menaquinone 7 [cytosol] → FAD [cytosol] + 2 H+ [cytosol] + Menaquinol 7 [cytosol]
   Genes: WP_075527435.1 and WP_075527436.1 and WP_075527437.1

12. Tartrate decarboxylase, EC 4.1.1.73
   H+ + L-tartrate → CO2 + (R)-Glycerate  (cytosol)
   Genes: WP_075527634.1